One subsystem of Path2Models BMID000000142249, a genome-scale metabolic model of Bacillus subtilis subsp. subtilis 6051-HGW: 1 reaction and 6 genes.
The model assigns no subsystems; reactions are grouped by the KEGG pathway of their KEGG reaction, so a group may be only a fragment of its pathway. Arrows are two-way because the pipeline did not curate directions.

1. Acetyl-CoA:carbon-dioxide ligase (ADP-forming), EC 6.4.1.2
   H(+) + malonyl-CoA(5-) + ADP + phosphate ⇌ acetyl-CoA(4-) + ATP + bicarbonate  (intracellular)
   Genes: BSU6051_18239 or BSU6051_18240 or BSU6051_24340 or BSU6051_24350 or BSU6051_29200 or BSU6051_29210
   KEGG R00742

Subsystem: Aflatoxin biosynthesis